ViNE_precursor (diCenzo-GC/ViNE_Reconstruction): alanine degradation I
Organism: an organism or community that the file does not name
14 reactions.

- Leave_L-ALPHA-ALANINE <=> Leave_D-ALANINE in the V. Alanine racemase, no gene assigned.
- Leave_WATER + Leave_D-ALANINE + Leave_NAD => 2 Leave_PROTON + Leave_PYRUVATE + Leave_NADH + Leave_AMMONIA in the V. DALADEHYDROG-RXN, no gene assigned.
- Root_L-ALPHA-ALANINE <=> Root_D-ALANINE in the V. Alanine racemase, no gene assigned.
- Root_WATER + Root_D-ALANINE + Root_NAD => 2 Root_PROTON + Root_PYRUVATE + Root_NADH + Root_AMMONIA in the V. DALADEHYDROG-RXN, no gene assigned.
- NoduleI_L-ALPHA-ALANINE <=> NoduleI_D-ALANINE in the V. Alanine racemase, no gene assigned.
- NoduleI_WATER + NoduleI_NAD + NoduleI_D-ALANINE => 2 NoduleI_PROTON + NoduleI_NADH + NoduleI_PYRUVATE + NoduleI_AMMONIA in the V. DALADEHYDROG-RXN, no gene assigned.
- NoduleIId_L-ALPHA-ALANINE <=> NoduleIId_D-ALANINE in the V. Alanine racemase, no gene assigned.
- NoduleIId_WATER + NoduleIId_NAD + NoduleIId_D-ALANINE => 2 NoduleIId_PROTON + NoduleIId_NADH + NoduleIId_PYRUVATE + NoduleIId_AMMONIA in the V. DALADEHYDROG-RXN, no gene assigned.
- NoduleIIp_L-ALPHA-ALANINE <=> NoduleIIp_D-ALANINE in the V. Alanine racemase, no gene assigned.
- NoduleIIp_WATER + NoduleIIp_NAD + NoduleIIp_D-ALANINE => 2 NoduleIIp_PROTON + NoduleIIp_NADH + NoduleIIp_PYRUVATE + NoduleIIp_AMMONIA in the V. DALADEHYDROG-RXN, no gene assigned.
- NoduleIZ_L-ALPHA-ALANINE <=> NoduleIZ_D-ALANINE in the V. Alanine racemase, no gene assigned.
- NoduleIZ_WATER + NoduleIZ_NAD + NoduleIZ_D-ALANINE => 2 NoduleIZ_PROTON + NoduleIZ_NADH + NoduleIZ_PYRUVATE + NoduleIZ_AMMONIA in the V. DALADEHYDROG-RXN, no gene assigned.
- NoduleIII_L-ALPHA-ALANINE <=> NoduleIII_D-ALANINE in the V. Alanine racemase, no gene assigned.
- NoduleIII_WATER + NoduleIII_NAD + NoduleIII_D-ALANINE => 2 NoduleIII_PROTON + NoduleIII_NADH + NoduleIII_PYRUVATE + NoduleIII_AMMONIA in the V. DALADEHYDROG-RXN, no gene assigned.